One subsystem of TRUNC_100 (petemeng/metagenomics-best-practices), a genome-scale metabolic model of an organism or community that the file does not name: 11 reactions and 8 genes.

1. hydrogen-carbonate:L-glutamine amido-ligase (ADP-forming, carbamate-phosphorylating), EC 6.3.5.5
   H2O + 2 ATP + L-Glutamine + H2CO3 -> 2 H+ + 2 ADP + Phosphate + Carbamoylphosphate + L-Glutamate  (cytosol)
   Genes: TRUNC_100__k141_45374_31 and TRUNC_100__k141_45374_32

2. Carbamoyl-phosphate:L-aspartate carbamoyltransferase, EC 2.1.3.2
   Carbamoylphosphate + L-Aspartate <-> H+ + Phosphate + N-Carbamoyl-L-aspartate  (cytosol)
   Genes: TRUNC_100__k141_45374_35

3. (S)-Dihydroorotate amidohydrolase, EC 3.5.2.3
   H2O + S-Dihydroorotate <-> H+ + N-Carbamoyl-L-aspartate  (cytosol)
   Genes: TRUNC_100__k141_11329_12 or TRUNC_100__k141_45374_34

4. rxn07456, EC 6.3.5.5
   NH3 + 2 ATP + H2CO3 -> 2 H+ + 2 ADP + Phosphate + Carbamoylphosphate  (cytosol)
   Genes: TRUNC_100__k141_45374_31 and TRUNC_100__k141_45374_32

5. (S)-dihydroorotate:quinone oxidoreductase, EC 1.3.5.2
   S-Dihydroorotate + Ubiquinone-8 -> Orotate + Ubiquinol-8  (cytosol)
   Genes: TRUNC_100__k141_42102_7

6. Orotidine-5'-phosphate:diphosphate phospho-alpha-D-ribosyl-transferase, EC 2.4.2.10
   PRPP + Orotate -> H+ + PPi + Orotidylic acid  (cytosol)
   Genes: TRUNC_100__k141_38121_6

7. orotidine-5'-phosphate carboxy-lyase (UMP-forming), EC 4.1.1.23
   H+ + Orotidylic acid -> CO2 + UMP  (cytosol)
   Genes: TRUNC_100__k141_51470_17

8. 5-fluorouridine monophosphate:diphosphate phospho-alpha-D-ribosyl-transferase, EC 2.4.2.10
   PRPP + 5-FU -> PPi + 5-Fluorouridine monophosphate  (cytosol)
   Genes: TRUNC_100__k141_38121_6

9. dihydroorotate dehydrogenase, EC 1.3.5.2
   S-Dihydroorotate + Menaquinone 7 -> Orotate + mql7  (cytosol)
   Genes: TRUNC_100__k141_42102_7

10. dihydroorotate dehydrogenase, EC 1.3.5.2
   S-Dihydroorotate + methylmenaquinone 7 -> Orotate + methymenaquinol 7  (cytosol)
   Genes: TRUNC_100__k141_42102_7

11. (S)-dihydroorotate:quinone oxidoreductase, EC 1.3.5.2
   S-Dihydroorotate + Chinone -> Orotate + Quinol  (cytosol)
   Genes: TRUNC_100__k141_42102_7

Genes: TRUNC_100__k141_45374_31, TRUNC_100__k141_45374_32, TRUNC_100__k141_51470_17, TRUNC_100__k141_45374_35, TRUNC_100__k141_38121_6, TRUNC_100__k141_11329_12, TRUNC_100__k141_45374_34, TRUNC_100__k141_42102_7

Subsystem: UMP biosynthesis I